Pathway: Purine metabolism - Mesorhizobium sp. PAMC28654
KEGG pathway mesi00230
Organism: Mesorhizobium sp. PAMC28654 (Prokaryotes > Bacteria > Alphaproteobacteria > Mesorhizobium)
The steps and any description are KEGG's general ones. This genome's genes are matched to them by orthology.
Only part of this genome's gene assignments is listed here.
Class: Metabolism > Nucleotide metabolism

## Adenine ribonucleotide biosynthesis, IMP => ADP,ATP (module M00049, complete in this genome)
1) IMP => N6-(1,2-Dicarboxyethyl)-AMP. Reaction R01135.
2) N6-(1,2-Dicarboxyethyl)-AMP => AMP. N6-(1,2-Dicarboxyethyl)-AMP <=> Fumarate + AMP (R01083, EC 4.3.2.2). Catalysed by adenylosuccinate lyase: purB (LGH82_07270).
3) AMP <=> ADP. Reaction R00127 or R00333.
4) ADP <=> ATP. ATP + NDP <=> ADP + Nucleoside triphosphate (R00331, EC 2.7.4.6). Catalysed by nucleoside-diphosphate kinase: ndk (LGH82_09290).

## De novo purine biosynthesis, PRPP + glutamine => IMP (module M00048, partly present)
1) 5-Phospho-alpha-D-ribose 1-diphosphate + L-Glutamine => 5-Phosphoribosylamine. 5-Phosphoribosylamine + Diphosphate + L-Glutamate <=> L-Glutamine + 5-Phospho-alpha-D-ribose 1-diphosphate + H2O (R01072, EC 2.4.2.14). Catalysed by amidophosphoribosyltransferase: purF (LGH82_09510).
2) 5-Phosphoribosylamine => 5'-Phosphoribosylglycinamide. ATP + 5-Phosphoribosylamine + Glycine <=> ADP + Orthophosphate + 5'-Phosphoribosylglycinamide (R04144, EC 6.3.4.13). Catalysed by phosphoribosylamine---glycine ligase: purD (LGH82_11140).
3) 5'-Phosphoribosylglycinamide => 5'-Phosphoribosyl-N-formylglycinamide. 10-Formyltetrahydrofolate + 5'-Phosphoribosylglycinamide <=> Tetrahydrofolate + 5'-Phosphoribosyl-N-formylglycinamide (R04325, EC 2.1.2.2). Catalysed by phosphoribosylglycinamide formyltransferase 1: purN (LGH82_09150).
4) 5'-Phosphoribosyl-N-formylglycinamide => 2-(Formamido)-N1-(5'-phosphoribosyl)acetamidine. ATP + 5'-Phosphoribosyl-N-formylglycinamide + L-Glutamine + H2O <=> ADP + Orthophosphate + 2-(Formamido)-N1-(5'-phosphoribosyl)acetamidine + L-Glutamate (R04463, EC 6.3.5.3). Catalysed by phosphoribosylformylglycinamidine synthase subunit PurS: purS (LGH82_07305); phosphoribosylformylglycinamidine synthase subunit PurQ / glutaminase: purQ (LGH82_07315).
5) 2-(Formamido)-N1-(5'-phosphoribosyl)acetamidine => Aminoimidazole ribotide. ATP + 2-(Formamido)-N1-(5'-phosphoribosyl)acetamidine <=> ADP + Orthophosphate + Aminoimidazole ribotide (R04208, EC 6.3.3.1). Catalysed by phosphoribosylformylglycinamidine cyclo-ligase: purM (LGH82_09145).
6) Aminoimidazole ribotide => 5-Carboxyamino-1-(5-phospho-D-ribosyl)imidazole. Reaction R07404.
7) 5-Carboxyamino-1-(5-phospho-D-ribosyl)imidazole <=> 1-(5-Phospho-D-ribosyl)-5-amino-4-imidazolecarboxylate. Reaction R07405.
8) 1-(5-Phospho-D-ribosyl)-5-amino-4-imidazolecarboxylate <=> 1-(5'-Phosphoribosyl)-5-amino-4-(N-succinocarboxamide)-imidazole. Reaction R04591.
9) 1-(5'-Phosphoribosyl)-5-amino-4-(N-succinocarboxamide)-imidazole <=> 1-(5'-Phosphoribosyl)-5-amino-4-imidazolecarboxamide. 1-(5'-Phosphoribosyl)-5-amino-4-(N-succinocarboxamide)-imidazole <=> Fumarate + 1-(5'-Phosphoribosyl)-5-amino-4-imidazolecarboxamide (R04559, EC 4.3.2.2). Catalysed by adenylosuccinate lyase: purB.
10) 1-(5'-Phosphoribosyl)-5-amino-4-imidazolecarboxamide => 1-(5'-Phosphoribosyl)-5-formamido-4-imidazolecarboxamide. Reaction R04560 or R06975.
11) 1-(5'-Phosphoribosyl)-5-formamido-4-imidazolecarboxamide <=> IMP. Reaction R01127.

## Adenine ribonucleotide degradation, AMP => Urate (module M00958, partly present)
1) AMP => IMP. Reaction R00181.
2) IMP => Inosine. IMP + H2O <=> Inosine + Orthophosphate (R01126, EC 3.1.3.5). Catalysed by 5'/3'-nucleotidase: surE (LGH82_01250).
3) From the substrate of step 1: AMP => Adenosine. AMP + H2O <=> Adenosine + Orthophosphate (R00183, EC 3.1.3.5). Catalysed by 5'/3'-nucleotidase: surE.
4) Adenosine => Inosine. Adenosine + H2O <=> Inosine + Ammonia (R01560, EC 3.5.4.4). Catalysed by adenosine deaminase: LGH82_25245; purine-nucleoside/S-methyl-5'-thioadenosine phosphorylase / adenosine deaminase: pgeF (LGH82_26995).
5) Inosine <=> Hypoxanthine. Inosine + Orthophosphate <=> Hypoxanthine + alpha-D-Ribose 1-phosphate (R01863, EC 2.4.2.1). Catalysed by purine-nucleoside/S-methyl-5'-thioadenosine phosphorylase / adenosine deaminase: pgeF.
6) Hypoxanthine => Xanthine. Hypoxanthine + NAD+ + H2O <=> Xanthine + NADH + H+ (R01768, EC 1.17.1.4). Catalysed by xanthine dehydrogenase YagR molybdenum-binding subunit: LGH82_30945.
7) Xanthine => Urate. Xanthine + NAD+ + H2O <=> Urate + NADH + H+ (R02103, EC 1.17.1.4). Catalysed by xanthine dehydrogenase YagR molybdenum-binding subunit: LGH82_30945.

## Guanine ribonucleotide degradation, GMP => Urate (module M00959, partly present)
1) GMP => Guanosine. GMP + H2O <=> Guanosine + Orthophosphate (R01227, EC 3.1.3.5). Catalysed by 5'/3'-nucleotidase: surE.
2) Guanosine <=> Guanine. Guanosine + Orthophosphate <=> Guanine + alpha-D-Ribose 1-phosphate (R02147, EC 2.4.2.1). Catalysed by purine-nucleoside/S-methyl-5'-thioadenosine phosphorylase / adenosine deaminase: pgeF.
3) Guanine => Xanthine. Guanine + H2O <=> Xanthine + Ammonia (R01676, EC 3.5.4.3). Catalysed by guanine deaminase: guaD (LGH82_16380), guaD (LGH82_26915).
4) Xanthine => Urate. Reaction R02103 (LGH82_30945), as in step 7 of module M00958.

## Guanine ribonucleotide biosynthesis, IMP => GDP,GTP (module M00050, partly present)
1) IMP => Xanthosine 5'-phosphate. IMP + NAD+ + H2O <=> Xanthosine 5'-phosphate + NADH + H+ (R01130, EC 1.1.1.205). Catalysed by IMP dehydrogenase: guaB (LGH82_08250).
2) Xanthosine 5'-phosphate => GMP. Reaction R01230 or R01231.
3) GMP <=> GDP. Reaction R00332.
4) GDP <=> GTP. ATP + GDP <=> ADP + GTP (R00330, EC 2.7.4.6). Catalysed by nucleoside-diphosphate kinase: ndk.

## Further reactions
  5-Hydroxyisourate => 5-Hydroxy-2-oxo-4-ureido-2,5-dihydro-1H-imidazole-5-carboxylate. 5-Hydroxyisourate + H2O <=> 5-Hydroxy-2-oxo-4-ureido-2,5-dihydro-1H-imidazole-5-carboxylate (R06601, EC 3.5.2.17). Catalysed by 5-hydroxyisourate hydrolase: uraH (LGH82_16425).
  (S)-Allantoin <=> Allantoate. (S)-Allantoin + H2O <=> Allantoate (R02425, EC 3.5.2.5). Catalysed by allantoinase: puuE (LGH82_16430).
  Adenine => Hypoxanthine. Adenine + H2O <=> Hypoxanthine + Ammonia (R01244, EC 3.5.4.2). Catalysed by adenine deaminase: ade (LGH82_06795).
  Hypoxanthine => IMP. IMP + Diphosphate <=> Hypoxanthine + 5-Phospho-alpha-D-ribose 1-diphosphate (R01132, EC 2.4.2.8). Catalysed by hypoxanthine phosphoribosyltransferase: hpt (LGH82_23865).
  dADP <=> dATP. ATP + dADP <=> ADP + dATP (R01137, EC 2.7.4.6). Catalysed by nucleoside-diphosphate kinase: ndk.
  dAMP <=> Deoxyadenosine. dAMP + H2O <=> Deoxyadenosine + Orthophosphate (R02088, EC 3.1.3.5, 3.1.3.89). Catalysed by 5'/3'-nucleotidase: surE; 5'-nucleotidase: LGH82_09700.
  Deoxyadenosine => Deoxyinosine. Deoxyadenosine + H2O <=> Deoxyinosine + Ammonia (R02556, EC 3.5.4.4). Catalysed by adenosine deaminase: LGH82_25245.
  Adenosine <=> Adenine. Adenosine + Orthophosphate <=> Adenine + alpha-D-Ribose 1-phosphate (R01561, EC 2.4.2.1). Catalysed by purine-nucleoside/S-methyl-5'-thioadenosine phosphorylase / adenosine deaminase: pgeF.
  Xanthine => Xanthosine 5'-phosphate. Xanthosine 5'-phosphate + Diphosphate <=> Xanthine + 5-Phospho-alpha-D-ribose 1-diphosphate (R02142, EC 2.4.2.22, 2.4.2.8). Catalysed by hypoxanthine phosphoribosyltransferase: hpt; xanthine phosphoribosyltransferase: gpt (LGH82_06910).
  Xanthosine 5'-phosphate => Xanthosine. Xanthosine 5'-phosphate + H2O <=> Xanthosine + Orthophosphate (R02719, EC 3.1.3.5). Catalysed by 5'/3'-nucleotidase: surE.
  Urea => HCO3- + Ammonia. Urea + 2 H2O <=> HCO3- + 2 Ammonia (R13420, EC 3.5.1.5). Catalysed by urease subunit alpha: ureC (LGH82_18535); urease subunit beta: LGH82_18545.
  ATP => AMP. ATP + H2O <=> AMP + Diphosphate (R00087, EC 3.6.1.9). Catalysed by nucleoside triphosphate diphosphatase: mazG (LGH82_04160).
  Guanine => GMP. GMP + Diphosphate <=> Guanine + 5-Phospho-alpha-D-ribose 1-diphosphate (R01229, EC 2.4.2.22, 2.4.2.8). Catalysed by hypoxanthine phosphoribosyltransferase: hpt; xanthine phosphoribosyltransferase: gpt.
  dGDP <=> dGTP. ATP + dGDP <=> ADP + dGTP (R01857, EC 2.7.4.6). Catalysed by nucleoside-diphosphate kinase: ndk.
  dGTP => dGMP. dGTP + H2O <=> dGMP + Diphosphate (R01855, EC 3.6.1.-). Catalysed by XTP/dITP diphosphohydrolase: rdgB (LGH82_18140).
  dGMP <=> Deoxyguanosine. dGMP + H2O <=> Deoxyguanosine + Orthophosphate (R01968, EC 3.1.3.5, 3.1.3.89). Catalysed by 5'/3'-nucleotidase: surE; 5'-nucleotidase: LGH82_09700.
  N6-Succino-2-amino-2'-deoxyadenylate => dZMP. N6-Succino-2-amino-2'-deoxyadenylate <=> dZMP + Fumarate (R12851, EC 4.3.2.2). Catalysed by adenylosuccinate lyase: purB.
  dZDP => dZTP. dZDP + ATP <=> dZTP + ADP (R12853, EC 2.7.4.6). Catalysed by nucleoside-diphosphate kinase: ndk.
  GTP => GMP. GTP + H2O <=> GMP + Diphosphate (R00426, EC 3.6.1.9). Catalysed by nucleoside triphosphate diphosphatase: mazG.
  GTP => Guanosine 3'-diphosphate 5'-triphosphate. ATP + GTP <=> AMP + Guanosine 3'-diphosphate 5'-triphosphate (R00429, EC 2.7.6.5). Catalysed by GTP diphosphokinase / guanosine-3',5'-bis(diphosphate) 3'-diphosphatase: LGH82_09825.
  Guanosine 3',5'-bis(diphosphate) <=> GDP. Guanosine 3',5'-bis(diphosphate) + H2O <=> GDP + Diphosphate (R00336, EC 3.1.7.2). Catalysed by GTP diphosphokinase / guanosine-3',5'-bis(diphosphate) 3'-diphosphatase: LGH82_09825.
  IDP <=> ITP. ATP + IDP <=> ADP + ITP (R00722, EC 2.7.4.6). Catalysed by nucleoside-diphosphate kinase: ndk.
  ITP => IMP. ITP + H2O <=> IMP + Diphosphate (R00720, EC 3.6.1.66). Catalysed by XTP/dITP diphosphohydrolase: rdgB; nucleoside triphosphate diphosphatase: mazG.
  alpha-D-Ribose 1-phosphate <=> D-Ribose 5-phosphate (R01057, EC 5.4.2.2). Catalysed by phosphoglucomutase: LGH82_10390.
  XTP => Xanthosine 5'-phosphate. XTP + H2O <=> Xanthosine 5'-phosphate + Diphosphate (R02720, EC 3.6.1.66). Catalysed by XTP/dITP diphosphohydrolase: rdgB.
  dIDP <=> dITP. ATP + dIDP <=> ADP + dITP (R03530, EC 2.7.4.6). Catalysed by nucleoside-diphosphate kinase: ndk.
  dITP => 2'-Deoxyinosine 5'-phosphate. dITP + H2O <=> 2'-Deoxyinosine 5'-phosphate + Diphosphate (R03531, EC 3.6.1.66). Catalysed by XTP/dITP diphosphohydrolase: rdgB.
  3'-AMP => Adenosine. 3'-AMP + H2O <=> Adenosine + Orthophosphate (R01562, EC 3.1.3.6). Catalysed by 5'/3'-nucleotidase: surE.
  Guanosine 3'-phosphate => Guanosine. Guanosine 3'-phosphate + H2O <=> Guanosine + Orthophosphate (R02148, EC 3.1.3.6). Catalysed by 5'/3'-nucleotidase: surE.
  Sulfate => Adenylyl sulfate. ATP + Sulfate <=> Diphosphate + Adenylyl sulfate (R00529, EC 2.7.7.4). Catalysed by bifunctional enzyme CysN/CysC: cysN (LGH82_10455); sulfate adenylyltransferase subunit 2: cysD (LGH82_10460).
  Adenylyl sulfate => 3'-Phosphoadenylyl sulfate. ATP + Adenylyl sulfate <=> ADP + 3'-Phosphoadenylyl sulfate (R00509, EC 2.7.1.25). Catalysed by bifunctional enzyme CysN/CysC: cysN.

## Modules complete in this genome
  Adenine ribonucleotide biosynthesis, IMP => ADP,ATP (M00049)
